# Cardiolipin Biosynthesis CL(18:1(9Z)/22:5(4Z,7Z,10Z,13Z,16Z)/18:1(9Z)/20:3(11Z,14Z,17Z)) (PW299042)

Organism: Mus musculus
Category: Metabolic
Propagated by homology from PW217668

## Reactions among these elements
1. Dihydroxyacetone phosphate + NADH => Glycerol 3-phosphate + NAD; enzyme: Glycerol-3-phosphate dehydrogenase [NAD(+)], cytoplasmic (Gpd1)
2. Oleoyl-CoA + Glycerol 3-phosphate => Coenzyme A + LysoPA(18:1(9Z)/0:0); enzyme: Glycerol-3-phosphate acyltransferase (Gpam), glycerol-3-phosphate acyltransferase
3. LysoPA(18:1(9Z)/0:0) + Osbondoyl-CoA => PA(18:1(9Z)/22:5(4Z,7Z,10Z,13Z,16Z)) + Coenzyme A; enzyme: 1-Acyl-sn-glycerol-3-phosphate acyltransferase epsilon (Agpat5)
4. Cytidine triphosphate + PA(18:1(9Z)/22:5(4Z,7Z,10Z,13Z,16Z)) => Pyrophosphate + CDP-DG(18:1(9Z)/22:5(4Z,7Z,10Z,13Z,16Z)); enzyme: Phosphatidate cytidylyltransferase 2 (Cds2)
5. CDP-DG(18:1(9Z)/22:5(4Z,7Z,10Z,13Z,16Z)) + Glycerol 3-phosphate => PGP(18:1(9Z)/22:5(4Z,7Z,10Z,13Z,16Z)) + Cytidine monophosphate; enzyme: CDP-diacylglycerol--glycerol-3-phosphate 3-phosphatidyltransferase, mitochondrial (Pgs1)

## Proteins
Glycerol-3-phosphate dehydrogenase [NAD(+)], cytoplasmic (Gpd1, P13707); Glycerol-3-phosphate dehydrogenase [NAD(+)], cytoplasmic (Gpd1, Q5DTS5); 1-Acyl-sn-glycerol-3-phosphate acyltransferase epsilon (Agpat5, Q9D1E8); 1-acyl-sn-glycerol-3-phosphate acyltransferase epsilon (Agpat5, Q8CGN6); Phosphatidate cytidylyltransferase 2 (Cds2, Q99L43); Phosphatidate cytidylyltransferase 2 (Cds2, Q6NSU1); CDP-diacylglycerol--glycerol-3-phosphate 3-phosphatidyltransferase, mitochondrial (Pgs1, Q8BHF7); CDP-diacylglycerol--glycerol-3-phosphate 3-phosphatidyltransferase, mitochondrial (Pgs1, Q8R4R7); Phosphatidylglycerophosphatase and protein-tyrosine phosphatase 1 (Ptpmt1, Q66GT5); Phosphatidylglycerophosphatase and protein-tyrosine phosphatase 1 (Ptpmt1, Q9D622); Glycerol-3-phosphate acyltransferase; Cardiolipin synthase

## Genes in the diagram
Gpam, Crls1

## Metabolites
CDP-DG(18:1(9Z)/22:5(4Z,7Z,10Z,13Z,16Z)); Coenzyme A; Cytidine monophosphate; Cytidine triphosphate; Dihydroxyacetone phosphate; Glycerol 3-phosphate; Hydrogen Ion; LysoPA(18:1(9Z)/0:0); NAD; NADH; Oleoyl-CoA; Osbondoyl-CoA; PA(18:1(9Z)/22:5(4Z,7Z,10Z,13Z,16Z)); PG(16:0/16:0); PGP(18:1(9Z)/22:5(4Z,7Z,10Z,13Z,16Z)); Phosphate; Pyrophosphate; Water

## Description
Cardiolipin (CL) is an important component of the inner mitochondrial membrane where it constitutes about 20% of the total lipid composition. It is essential for the optimal function of numerous enzymes that are involved in mitochondrial energy metabolism (Wikipedia). Cardiolipin biosynthesis occurs mainly in the mitochondria, but there also exists an alternative synthesis route for CDP-diacylglycerol that takes place in the endoplasmic reticulum. This second route may supplement this pathway. All membrane-localized enzymes are coloured dark green in the image. First, dihydroxyacetone phosphate (or glycerone phosphate) from glycolysis is used by the cytosolic enzyme glycerol-3-phosphate dehydrogenase [NAD(+)] to synthesize sn-glycerol 3-phosphate. Second, the mitochondrial outer membrane enzyme glycerol-3-phosphate acyltransferase esterifies an acyl-group to the sn-1 position of sn-glycerol 3-phosphate to form 1-acyl-sn-glycerol 3-phosphate (lysophosphatidic acid or LPA). Third, the enzyme 1-acyl-sn-glycerol-3-phosphate acyltransferase converts LPA into phosphatidic acid (PA or 1,2-diacyl-sn-glycerol 3-phosphate) by esterifying an acyl-group to the sn-2 position of the glycerol backbone. PA is then transferred to the inner mitochondrial membrane to continue cardiolipin synthesis. Fourth, magnesium-dependent phosphatidate cytidylyltransferase catalyzes the conversion of PA into CDP-diacylglycerol. Fifth, CDP-diacylglycerol--glycerol-3-phosphate 3-phosphatidyltransferase synthesizes phosphatidylglycerophosphate (PGP). Sixth, phosphatidylglycerophosphatase and protein-tyrosine phosphatase dephosphorylates PGP to form phosphatidylglycerol (PG). Last, cardiolipin synthase catalyzes the synthesis of cardiolipin by transferring a phosphatidyl group from a second CDP-diacylglycerol to PG. It requires a divalent metal cation cofactor.